Achromobacter xylosoxidans GCA_014353695.1 (cristalzucsd/Achromobacter_xylosoxidans): Transport, Outer Membrane
Organism: Achromobacter xylosoxidans
29 reactions and 10 genes.
The model file names no subsystems; reactions are grouped by the subsystem or pathway that their identifiers have in BiGG, VMH, KEGG or MetaCyc, so a group may be only a fragment of its pathway.

- Inosine [extracellular] ⇌ Inosine [periplasm]. Inosine transport via diffusion (extracellular to periplasm), encoded by G_MBD0872502__46__1 [MBD0872502.1].
- H+ [periplasm] + Coprogen [extracellular] → H+ [cytoplasm] + Coprogen [periplasm]. Coprogen transport via ton system (extracellular), encoded by G_MBD0869224__46__1 [MBD0869224.1] and G_MBD0869033__46__1 [MBD0869033.1].
- H+ [periplasm] + Fe(III)dicitrate [extracellular] → H+ [cytoplasm] + Fe(III)dicitrate [periplasm]. Ferric-dicitrate transport via ton system (extracellular), encoded by G_MBD0869224__46__1 [MBD0869224.1].
- Fe-enterobactin [extracellular] + H+ [periplasm] → H+ [cytoplasm] + Fe-enterobactin [periplasm]. Fe-enterobactin transport via ton system (extracellular), encoded by G_MBD0867363__46__1 [MBD0867363.1] and G_MBD0869224__46__1 [MBD0869224.1] and G_MBD0869033__46__1 [MBD0869033.1].
- Dodecanoate (n-C12:0) [extracellular] → Dodecanoate (n-C12:0) [periplasm]. Fatty acid (dodecanoate) transport via facilitated irreversible diffusion (extracellular to periplasm), encoded by G_MBD0871639__46__1 [MBD0871639.1].
- Tetradecanoate (n-C14:0) [extracellular] → Tetradecanoate (n-C14:0) [periplasm]. Tetradecanoate transport via facilitated irreversible diffusion (extracellular to periplasm), encoded by G_MBD0871639__46__1 [MBD0871639.1].
- Hexadecanoate (n-C16:0) [extracellular] → Hexadecanoate (n-C16:0) [periplasm]. Hexadecanoate transport via facilitated irreversible diffusion (extracellular to periplasm), encoded by G_MBD0871639__46__1 [MBD0871639.1].
- Octadecanoate (n-C18:0) [extracellular] → Octadecanoate (n-C18:0) [periplasm]. Octadecanoate transport via facilitated irreversible diffusion (extracellular to periplasm), encoded by G_MBD0871639__46__1 [MBD0871639.1].
- Octadecenoate (n-C18:1) [extracellular] → Octadecenoate (n-C18:1) [periplasm]. Octadecenoate (n-C18:1) transport via facilitated irreversible diffusion (extracellular to periplasm), encoded by G_MBD0871639__46__1 [MBD0871639.1].
- Tetradecenoate (n-C14:1) [extracellular] → Tetradecenoate (n-C14:1) [periplasm]. Tetradecenoate transport via facilitated irreversible diffusion (extracellular to periplasm), encoded by G_MBD0871639__46__1 [MBD0871639.1].
- Hexadecenoate (n-C16:1) [extracellular] → Hexadecenoate (n-C16:1) [periplasm]. Hexadecenoate transport via facilitated irreversible diffusion (extracellular to periplasm), encoded by G_MBD0871639__46__1 [MBD0871639.1].
- H+ [periplasm] + Ferric 2,3-dihydroxybenzoylserine [extracellular] → H+ [cytoplasm] + Ferric 2,3-dihydroxybenzoylserine [periplasm]. Ferric 2,3-dihydroxybenzoylserine transport via ton system (extracellular), encoded by G_MBD0869033__46__1 [MBD0869033.1] and G_MBD0871049__46__1 [MBD0871049.1].
- H+ [periplasm] + Cob(I)alamin [extracellular] → H+ [cytoplasm] + Cob(I)alamin [periplasm]. Cob(1)alamin transport via ton system (extermal), encoded by G_MBD0869224__46__1 [MBD0869224.1] and G_MBD0869033__46__1 [MBD0869033.1].
- H+ [periplasm] + Cobinamide [extracellular] → H+ [cytoplasm] + Cobinamide [periplasm]. Cobinamide transport via ton system (extermal), encoded by G_MBD0869224__46__1 [MBD0869224.1] and G_MBD0869033__46__1 [MBD0869033.1].
- 1-O-methyl-Beta-D-glucuronate [extracellular] ⇌ 1-O-methyl-Beta-D-glucuronate [periplasm]. 1-O-methyl-Beta-D-glucuronate via diffusion (extracellular), no gene assigned.
- Adenosylcobalamin [extracellular] + H+ [periplasm] → H+ [cytoplasm] + Adenosylcobalamin [periplasm]. Adenosylcobalimin transport via ton system (extermal), encoded by G_MBD0869224__46__1 [MBD0869224.1] and G_MBD0869033__46__1 [MBD0869033.1].
- D-Glucose [extracellular] ⇌ D-Glucose [periplasm]. Glucose transport via diffusion (extracellular to periplasm), no gene assigned.
- H+ [periplasm] + Chloramphenicol [periplasm] → H+ [cytoplasm] + Chloramphenicol [extracellular]. Chloramphenicol transport via TolC system, encoded by G_MBD0871268__46__1 [MBD0871268.1] and G_MBD0871533__46__1 [MBD0871533.1] and G_MBD0871269__46__1 [MBD0871269.1].
- Fusidic acid [periplasm] + H+ [periplasm] → H+ [cytoplasm] + Fusidic acid [extracellular]. Fusidic acid transport via TolC system, encoded by G_MBD0871268__46__1 [MBD0871268.1] and G_MBD0871533__46__1 [MBD0871533.1] and G_MBD0871269__46__1 [MBD0871269.1].
- H+ [periplasm] + Minocycline [periplasm] → H+ [cytoplasm] + Minocycline [extracellular]. Minocycline transport via TolC system, encoded by G_MBD0871268__46__1 [MBD0871268.1] and G_MBD0871533__46__1 [MBD0871533.1] and G_MBD0871269__46__1 [MBD0871269.1].
- H+ [periplasm] + Doxorubicin [periplasm] → H+ [cytoplasm] + Doxorubicin [extracellular]. Doxorubicin transport via TolC system, encoded by G_MBD0871268__46__1 [MBD0871268.1] and G_MBD0871533__46__1 [MBD0871533.1] and G_MBD0871269__46__1 [MBD0871269.1].
- H+ [periplasm] + Tetracycline [periplasm] → H+ [cytoplasm] + Tetracycline [extracellular]. Tetracycline transport via TolC system, encoded by G_MBD0871268__46__1 [MBD0871268.1] and G_MBD0871533__46__1 [MBD0871533.1] and G_MBD0871269__46__1 [MBD0871269.1].
- H+ [periplasm] + Ferrichrome [extracellular] → H+ [cytoplasm] + Ferrichrome [periplasm]. Ferrichrome transport via ton system (extracellular), encoded by G_MBD0869033__46__1 [MBD0869033.1] and G_MBD0869224__46__1 [MBD0869224.1] and G_MBD0872027__46__1 [MBD0872027.1].
- H+ [periplasm] + Fe(III)hydroxamate [extracellular] → H+ [cytoplasm] + Fe(III)hydroxamate [periplasm]. Fe(III)hydroxamine transport via ton system (extracellular), encoded by G_MBD0872027__46__1 [MBD0872027.1] and G_MBD0869224__46__1 [MBD0869224.1] and G_MBD0869033__46__1 [MBD0869033.1].
- H+ [periplasm] + Generic ferrioxamine-Fe-III [extracellular] → H+ [cytoplasm] + Generic ferrioxamine-Fe-III [periplasm]. Ferroxamine transport via ton system (extracellular), encoded by G_MBD0872027__46__1 [MBD0872027.1] and G_MBD0869224__46__1 [MBD0869224.1].
- Rifampin [extracellular] ⇌ Rifampin [periplasm]. Rifampin transport via diffusion (extracellular to periplasm), spontaneous (no gene).
- H+ [periplasm] + Rifampin [periplasm] → H+ [cytoplasm] + Rifampin [extracellular]. Rifampin transport via TolC system, encoded by G_MBD0871268__46__1 [MBD0871268.1] and G_MBD0871533__46__1 [MBD0871533.1] and G_MBD0871269__46__1 [MBD0871269.1].
- Novobiocin [extracellular] ⇌ Novobiocin [periplasm]. Novobiocin transport via diffusion (extracellular to periplasm), spontaneous (no gene).
- Novobiocin [periplasm] + H+ [periplasm] → Novobiocin [extracellular] + H+ [cytoplasm]. Novobiocin transport via TolC system, encoded by G_MBD0871268__46__1 [MBD0871268.1] and G_MBD0871533__46__1 [MBD0871533.1] and G_MBD0871269__46__1 [MBD0871269.1].